KBase model GCF_000012405.1: Purine metabolism
Organism: Thermobifida fusca YX
48 reactions and 35 genes.
The model file names no subsystems; reactions are grouped by the subsystem or pathway that their identifiers have in BiGG, VMH, KEGG or MetaCyc, so a group may be only a fragment of its pathway.

1. ATP:AMP phosphotransferase (rxn00097_c0), EC 2.7.4.3
   ATP + AMP + H+ <=> 2 ADP  (cytosol)
   Genes: TFU_RS13055
   KEGG R00127

2. 1-(5-Phospho-D-ribosyl)-5-amino-4-imidazolecarboxylate carboxy-lyase (rxn02938_c0), EC 4.1.1.21
   H+ + 5'-Phosphoribosyl-4-carboxy-5-aminoimidazole => CO2 + AIR  (cytosol)
   Genes: (purE and TFU_RS12660) or TFU_RS12660 or purE
   KEGG R04209

3. 2-(Formamido)-N1-(5-phosphoribosyl)acetamidine cyclo-ligase (ADP-forming) (rxn02937_c0), EC 6.3.3.1
   ATP + 5'-Phosphoribosylformylglycinamidine <=> ADP + Phosphate + H+ + AIR  (cytosol)
   Genes: purM
   KEGG R04208

4. rxn04457 (rxn04457_c0)
   5-Hydroxy-2-oxo-4-ureido-2,5-dihydro-1H-imidazole-5-carboxylate => CO2 + (R)-Allantoin  (cytosol)
   KEGG R06605

5. Adenosine ribohydrolase (rxn00927_c0), EC 3.2.2.1, 3.2.2.7, 3.2.2.8
   H2O + Adenosine <=> D-Ribose + Adenine  (cytosol)
   Genes: TFU_RS12840
   KEGG R01245

6. Xanthosine ribohydrolase (rxn01545_c0), EC 3.2.2.1, 3.2.2.8
   H2O + Xanthosine <=> D-Ribose + XAN  (cytosol)
   Genes: TFU_RS12840
   KEGG R02143

7. Inosine ribohydrolase (rxn01299_c0), EC 3.2.2.1, 3.2.2.2, 3.2.2.8
   H2O + Inosine <=> D-Ribose + HYXN  (cytosol)
   Genes: TFU_RS12840
   KEGG R01770

8. Guanosine ribohydrolase (rxn01226_c0), EC 3.2.2.1, 3.2.2.8
   H2O + Guanosine <=> D-Ribose + Guanine  (cytosol)
   Genes: TFU_RS12840
   KEGG R01677

9. guanosine:phosphate alpha-D-ribosyltransferase (rxn01548_c0), EC 2.4.2.1, 2.4.2.15
   Phosphate + Guanosine <=> Guanine + Ribose 1-phosphate  (cytosol)
   Genes: TFU_RS06055 and TFU_RS11105
   KEGG R02147

10. GMP:diphosphate 5-phospho-alpha-D-ribosyltransferase (rxn00915_c0), EC 2.4.2.22, 2.4.2.7, 2.4.2.8
   PRPP + Guanine => PPi + H+ + GMP  (cytosol)
   Genes: hpt
   KEGG R01229

11. ATP:GMP phosphotransferase (rxn00239_c0), EC 2.7.4.8
   ATP + H+ + GMP <=> ADP + GDP  (cytosol)
   Genes: gmk
   KEGG R00332

12. Deoxyguanosine:orthophosphate ribosyltransferase (rxn01446_c0), EC 2.4.2.1, 2.4.2.4
   Phosphate + Deoxyguanosine <=> Guanine + deoxyribose-1-phosphate  (cytosol)
   Genes: TFU_RS06055 and TFU_RS11105
   KEGG R01969

13. Deoxyadenosine:orthophosphate ribosyltransferase (rxn01859_c0), EC 2.4.2.1
   Phosphate + Deoxyadenosine <=> Adenine + deoxyribose-1-phosphate  (cytosol)
   Genes: TFU_RS06055 and TFU_RS11105
   KEGG R02557

14. AMP:diphosphate phospho-D-ribosyltransferase (rxn00139_c0), EC 2.4.2.7, 2.4.2.8
   PRPP + Adenine => PPi + AMP + H+  (cytosol)
   Genes: TFU_RS10300
   KEGG R00190

15. Adenosine:phosphate alpha-D-ribosyltransferase (rxn01138_c0), EC 2.4.2.1
   Phosphate + Adenosine <=> Adenine + Ribose 1-phosphate  (cytosol)
   Genes: TFU_RS06055 and TFU_RS11105
   KEGG R01561

16. inosine:phosphate alpha-D-ribosyltransferase (rxn01358_c0), EC 2.4.2.1, 2.4.2.15
   Phosphate + Inosine <=> HYXN + Ribose 1-phosphate  (cytosol)
   Genes: TFU_RS06055 and TFU_RS11105
   KEGG R01863

17. IMP:diphosphate phospho-D-ribosyltransferase (rxn00836_c0), EC 2.4.2.8
   PRPP + HYXN => PPi + H+ + IMP  (cytosol)
   Genes: hpt
   KEGG R01132

18. IMP:L-aspartate ligase (GDP-forming) (rxn00838_c0), EC 6.3.4.4
   GTP + L-Aspartate + IMP => Phosphate + GDP + 2 H+ + Adenylosuccinate  (cytosol)
   Genes: TFU_RS14995
   KEGG R01135

19. N6-(1,2-dicarboxyethyl)AMP AMP-lyase (fumarate-forming) (rxn00800_c0), EC 4.3.2.2
   Adenylosuccinate <=> AMP + Fumarate  (cytosol)
   Genes: purB
   KEGG R01083

20. 1-(5'-Phosphoribosyl)-5-amino-4-(N-succinocarboxamide)-imidazole AMP-lyase (rxn03136_c0), EC 4.3.2.2
   SAICAR <=> H+ + Fumarate + AICAR  (cytosol)
   Genes: purB
   KEGG R04559

21. 10-Formyltetrahydrofolate:5'-phosphoribosyl-5-amino-4-imidazolecarboxamide formyltransferase (rxn03137_c0), EC 2.1.2.3
   10-Formyltetrahydrofolate + AICAR <=> Tetrahydrofolate + FAICAR  (cytosol)
   Genes: purH
   KEGG R04560

22. 10-Formyltetrahydrofolate:5'-phosphoribosylglycinamide formyltransferase (rxn03004_c0), EC 2.1.2.2
   10-Formyltetrahydrofolate + GAR <=> H+ + Tetrahydrofolate + N-Formyl-GAR  (cytosol)
   Genes: purN
   KEGG R04325

23. 5'-Phosphoribosylformylglycinamide:L-glutamine amido-ligase (ADP-forming) (rxn03084_c0), EC 6.3.5.3
   H2O + ATP + L-Glutamine + N-Formyl-GAR => ADP + Phosphate + L-Glutamate + H+ + 5'-Phosphoribosylformylglycinamidine  (cytosol)
   Genes: purS and purL and purQ
   KEGG R04463

24. IMP 1,2-hydrolase (decyclizing) (rxn00832_c0), EC 2.1.2.3, 3.5.4.10
   H2O + IMP <=> FAICAR  (cytosol)
   Genes: purH
   KEGG R01127

25. IMP:NAD+ oxidoreductase (rxn00834_c0), EC 1.1.1.205
   H2O + NAD + IMP <=> NADH + H+ + XMP  (cytosol)
   Genes: TFU_RS12130 and guaB
   KEGG R01130

26. Xanthosine-5'-phosphate:L-glutamine amido-ligase (AMP-forming) (rxn00917_c0), EC 6.3.5.2
   H2O + ATP + L-Glutamine + XMP => PPi + AMP + L-Glutamate + 3 H+ + GMP  (cytosol)
   KEGG R01231

27. Deoxyinosine:orthophosphate ribosyltransferase (rxn01985_c0), EC 2.4.2.1, 2.4.2.4
   Phosphate + Deoxyinosine <=> HYXN + deoxyribose-1-phosphate  (cytosol)
   Genes: TFU_RS06055 and TFU_RS11105
   KEGG R02748

28. Xanthosine:orthophosphate ribosyltransferase (rxn01649_c0), EC 2.4.2.-, 2.4.2.1
   Phosphate + Xanthosine <=> XAN + Ribose 1-phosphate  (cytosol)
   Genes: TFU_RS06055 and TFU_RS11105
   KEGG R02297

29. XMP:pyrophosphate phosphoribosyltransferase (rxn01544_c0), EC 2.4.2.22, 2.4.2.8
   PRPP + XAN => PPi + H+ + XMP  (cytosol)
   Genes: hpt
   KEGG R02142

30. 5-phosphoribosylamine:diphosphate phospho-alpha-D-ribosyltransferase (glutamate-amidating) (rxn00790_c0), EC 2.4.2.14
   H2O + L-Glutamine + PRPP => PPi + L-Glutamate + H+ + 5-Phosphoribosylamine  (cytosol)
   Genes: purF
   KEGG R01072

31. 5-Phospho-D-ribosylamine:glycine ligase (ADP-forming) (rxn02895_c0), EC 6.3.4.13
   ATP + Glycine + 5-Phosphoribosylamine => ADP + Phosphate + H+ + GAR  (cytosol)
   Genes: purD
   KEGG R04144

32. ATP:GDP phosphotransferase (rxn00237_c0), EC 2.7.4.6
   ATP + GDP <=> ADP + GTP  (cytosol)
   Genes: ndk
   KEGG R00330

33. ATP:(d)GMP phosphotransferase (rxn01509_c0), EC 2.7.4.12, 2.7.4.8
   ATP + H+ + dGMP <=> ADP + dGDP  (cytosol)
   Genes: gmk
   KEGG R02090

34. ATP:dGDP phosphotransferase (rxn01353_c0), EC 2.7.4.6
   ATP + dGDP <=> ADP + dGTP  (cytosol)
   Genes: ndk
   KEGG R01857

35. 1-(5-Phosphoribosyl)-5-amino-4-carboxyimidazole:L-aspartate ligase (ADP-forming) (rxn03147_c0), EC 6.3.2.6
   ATP + L-Aspartate + 5'-Phosphoribosyl-4-carboxy-5-aminoimidazole => ADP + Phosphate + H+ + SAICAR  (cytosol)
   Genes: TFU_RS15010
   KEGG R04591

36. ATP:IDP phosphotransferase (rxn00515_c0), EC 2.7.4.6
   ATP + IDP <=> ADP + ITP  (cytosol)
   Genes: ndk
   KEGG R00722

37. ADPribose ribophosphohydrolase (rxn00775_c0), EC 3.6.1.-, 3.6.1.13, 3.6.1.21
   H2O + ADPribose => AMP + 2 H+ + ribose-5-phosphate  (cytosol)
   Genes: TFU_RS06000
   KEGG R01054_C00117xC03736

38. 2'-Deoxyadenosine 5'-diphosphate:oxidized-thioredoxin 2'-oxidoreductase (rxn05231_c0), EC 1.17.4.1
   ADP + trdrd => H2O + dADP + trdox  (cytosol)
   Genes: TFU_RS14945 or TFU_RS14940
   KEGG R02017

39. ATP:dAMP phosphotransferase (rxn01127_c0), EC 2.7.4.11, 2.7.4.3
   ATP + H+ + dAMP <=> ADP + dADP  (cytosol)
   Genes: TFU_RS13055
   KEGG R01547

40. ATP:dADP phosphotransferase (rxn00839_c0), EC 2.7.4.6
   ATP + dADP <=> ADP + dATP  (cytosol)
   Genes: ndk
   KEGG R01137

41. ATP:sulfate adenylyltransferase (rxn00379_c0), EC 2.7.7.4
   ATP + Sulfate <=> PPi + APS  (cytosol)
   Genes: cysD or cysN
   KEGG R00529

42. ATP:adenylylsulfate 3'-phosphotransferase (rxn00361_c0), EC 2.7.1.25
   ATP + APS <=> ADP + 3-phosphoadenylylsulfate + H+  (cytosol)
   Genes: cysC
   KEGG R00509

43. ATP:GTP 3'-diphosphotransferase (rxn00303_c0), EC 2.7.6.5
   ATP + GTP <=> AMP + 2 H+ + Guanosine 5'-triphosphate,3'-diphosphate  (cytosol)
   Genes: TFU_RS10295
   KEGG R00429

44. ATP diphosphate-lyase (cyclizing; 3',5'-cyclic-AMP-forming) (rxn00065_c0), EC 4.6.1.1
   ATP => PPi + H+ + cAMP  (cytosol)
   Genes: (TFU_RS12685 and TFU_RS15235) or (TFU_RS12685 and TFU_RS15235)
   KEGG R00089

45. ATP:adenosine 5'-phosphotransferase (rxn00134_c0), EC 2.7.1.20, 2.7.1.74
   ATP + Adenosine <=> ADP + AMP + H+  (cytosol)
   Genes: TFU_RS05055
   KEGG R00185

46. 2'-Deoxyguanosine 5'-diphosphate:oxidized-thioredoxin 2'-oxidoreductase (rxn05233_c0), EC 1.17.4.1
   GDP + trdrd => H2O + dGDP + trdox  (cytosol)
   Genes: TFU_RS14945 or TFU_RS14940
   KEGG R02019

47. Deoxyadenosine aminohydrolase (rxn01858_c0), EC 3.5.4.4
   H2O + H+ + Deoxyadenosine => NH3 + Deoxyinosine  (cytosol)
   Genes: TFU_RS12735 and TFU_RS13245
   KEGG R02556

48. Adenosine aminohydrolase (rxn01137_c0), EC 3.5.4.4
   H2O + H+ + Adenosine => NH3 + Inosine  (cytosol)
   Genes: TFU_RS12735 and TFU_RS13245
   KEGG R01560

Genes: hpt, TFU_RS06055, TFU_RS11105, purB, cysC, TFU_RS13055, purE, TFU_RS12660, TFU_RS12840, TFU_RS10300, purF, ndk, TFU_RS14995, gmk, TFU_RS15010, purH, TFU_RS06000, purD, TFU_RS14945, TFU_RS14940, cysD, cysN, TFU_RS10295, TFU_RS12685, TFU_RS15235, purM, TFU_RS12130, guaB, purS, purL, purQ, TFU_RS05055, purN, TFU_RS12735, TFU_RS13245